One subsystem of bin23.fa_assembly.RAST.mdl (vicru93/Community-scale-metabolic-modelling-in-AD), a genome-scale metabolic model of an organism or community that the file does not name: 8 reactions and 14 genes.
The model file names no subsystems; reactions are grouped by the subsystem or pathway that their identifiers have in BiGG, VMH, KEGG or MetaCyc, so a group may be only a fragment of its pathway.

1. (R)-Glycerate:NAD+ oxidoreductase, EC 1.1.1.60
   NAD + Glycerate <=> NADH + H+ + Tartronate semialdehyde  (cytosol)
   Genes: bin23.fa_assembly.RAST.CDS.1825 and bin23.fa_assembly.RAST.CDS.1825_mRNA
   Rhea 18848; KEGG R01745; MetaNetX MNXR141901, MNXR100682

2. (R)-Glycerate:NADP+ oxidoreductase, EC 1.1.1.60
   NADP + Glycerate <=> NADPH + H+ + Tartronate semialdehyde  (cytosol)
   Genes: bin23.fa_assembly.RAST.CDS.1825 and bin23.fa_assembly.RAST.CDS.1825_mRNA
   Rhea 18844; KEGG R01747; MetaNetX MNXR141902, MNXR107151

3. 4-hydroxy-2-oxoglutarate glyoxylate-lyase (pyruvate-forming), EC 4.1.3.16, 4.1.3.42
   4-Hydroxy-2-oxoglutarate <=> Pyruvate + Glyoxalate  (cytosol)
   Genes: bin23.fa_assembly.RAST.CDS.2735
   Rhea 18172; KEGG R00470; MetaNetX MNXR97219

4. 10-Formyltetrahydrofolate amidohydrolase, EC 3.5.1.10
   H2O + 10-Formyltetrahydrofolate => Formate + H+ + Tetrahydrofolate  (cytosol)
   Genes: bin23.fa_assembly.RAST.CDS.584_mRNA and bin23.fa_assembly.RAST.CDS.584
   Rhea 19836, 19834; KEGG R00944; MetaNetX MNXR139017

5. Formate:NAD+ oxidoreductase, EC 1.2.1.2, 1.17.1.9
   NAD + Formate => NADH + CO2  (cytosol)
   Genes: bin23.fa_assembly.RAST.CDS.698_mRNA and bin23.fa_assembly.RAST.CDS.698
   Rhea 15988; KEGG R00519; MetaNetX MNXR99475

6. L-Glutamate:ferredoxin oxidoreductase (transaminating), EC 1.4.7.1
   2 L-Glutamate + 2 Oxidizedferredoxin <=> 2-Oxoglutarate + L-Glutamine + 2 H+ + 2 Reducedferredoxin  (cytosol)
   Genes: bin23.fa_assembly.RAST.CDS.218_mRNA and bin23.fa_assembly.RAST.CDS.218
   Rhea 12131; KEGG R00021; MetaNetX MNXR100245

7. 2-Phosphoglycolate phosphohydrolase, EC 3.1.3.18
   H2O + 2-Phosphoglycolate => Phosphate + Glycolate  (cytosol)
   Genes: bin23.fa_assembly.RAST.CDS.2747 and bin23.fa_assembly.RAST.CDS.2747_mRNA and bin23.fa_assembly.RAST.CDS.2628_mRNA and bin23.fa_assembly.RAST.CDS.2628
   Rhea 14370, 14372; KEGG R01334; MetaNetX MNXR102543

8. Glycolate:oxygen 2-oxidoreductase, EC 1.1.3.15
   O2 + Glycolate => H2O2 + Glyoxalate  (cytosol)
   Genes: bin23.fa_assembly.RAST.CDS.660
   Rhea 25314, 25312; KEGG R00475; MetaNetX MNXR100338

Genes: bin23.fa_assembly.RAST.CDS.1825, bin23.fa_assembly.RAST.CDS.1825_mRNA, bin23.fa_assembly.RAST.CDS.660, bin23.fa_assembly.RAST.CDS.2735, bin23.fa_assembly.RAST.CDS.584_mRNA, bin23.fa_assembly.RAST.CDS.584, bin23.fa_assembly.RAST.CDS.218_mRNA, bin23.fa_assembly.RAST.CDS.218, bin23.fa_assembly.RAST.CDS.698_mRNA, bin23.fa_assembly.RAST.CDS.698, bin23.fa_assembly.RAST.CDS.2747, bin23.fa_assembly.RAST.CDS.2747_mRNA, bin23.fa_assembly.RAST.CDS.2628_mRNA, bin23.fa_assembly.RAST.CDS.2628

Subsystem: Glyoxylate and dicarboxylate metabolism